One subsystem of HMR_ecModel (SysBioChalmers/EnzymeConstrained_humanModels), a genome-scale metabolic model of an organism or community that the file does not name: 23767 reactions (part 46 of 108).
The model file names no subsystems; reactions are grouped by the subsystem or pathway that their identifiers have in BiGG, VMH, KEGG or MetaCyc, so a group may be only a fragment of its pathway.

reaction | equation | compartment | EC | gene rule | PMID
(No1) | 6.82501e-06 prot_P49748 [extracellular] + pmet_HMR_3294 [mitochondria] -> 2-trans-4-cis-decadienoyl-CoA [mitochondria] + FADH2 [mitochondria] | several | - | - | -
(No2) | 0.000123457 prot_P28330 [extracellular] + pmet_HMR_3294 [mitochondria] -> 2-trans-4-cis-decadienoyl-CoA [mitochondria] + FADH2 [mitochondria] | several | - | - | -
(No3) | 1.44676e-05 prot_P11310 [extracellular] + pmet_HMR_3294 [mitochondria] -> 2-trans-4-cis-decadienoyl-CoA [mitochondria] + FADH2 [mitochondria] | several | - | - | -
(No4) | 2.86369e-08 prot_Q9H845 [extracellular] + pmet_HMR_3294 [mitochondria] -> 2-trans-4-cis-decadienoyl-CoA [mitochondria] + FADH2 [mitochondria] | several | - | - | -
(No1) | 7.51009e-05 prot_Q16698 [extracellular] + pmet_HMR_3296 [mitochondria] -> H+ [mitochondria] + NADH [mitochondria] + trans-3-decenoyl-CoA [mitochondria] | several | - | - | -
(No2) | 7.51009e-05 prot_Q9NUI1 [extracellular] + pmet_HMR_3296 [mitochondria] -> H+ [mitochondria] + NADH [mitochondria] + trans-3-decenoyl-CoA [mitochondria] | several | - | - | -
(No1) | 1.13379e-05 prot_P42126 [extracellular] + pmet_HMR_3298 [mitochondria] -> trans-3-decenoyl-CoA [mitochondria] | several | - | - | -
(No2) | 1.13379e-05 prot_O75521 [extracellular] + pmet_HMR_3298 [mitochondria] -> trans-3-decenoyl-CoA [mitochondria] | several | - | - | -
(No1) | 2.38368e-06 prot_P40939 [extracellular] + pmet_HMR_1174 [mitochondria] -> 8(R)-hydroxy-hexadeca-(4E,6E,10Z)-trienoate [mitochondria] + acetyl-CoA [mitochondria] | several | - | - | -
(No2) | 1.87688e-05 prot_P55084 [extracellular] + pmet_HMR_1174 [mitochondria] -> 8(R)-hydroxy-hexadeca-(4E,6E,10Z)-trienoate [mitochondria] + acetyl-CoA [mitochondria] | several | - | - | -
(No3) | 1.87688e-05 prot_P42765 [extracellular] + pmet_HMR_1174 [mitochondria] -> 8(R)-hydroxy-hexadeca-(4E,6E,10Z)-trienoate [mitochondria] + acetyl-CoA [mitochondria] | several | - | - | -
(No1) | 12.8601 prot_O15254 [extracellular] + pmet_HMR_1175 [mitochondria] -> 8(R)-hydroxy-hexadeca-(2E,4E,6E,10Z)-tetraenoate [mitochondria] + H2O2 [mitochondria] | several | - | - | -
(No2) | 12.8601 prot_Q15067 [extracellular] + pmet_HMR_1175 [mitochondria] -> 8(R)-hydroxy-hexadeca-(2E,4E,6E,10Z)-tetraenoate [mitochondria] + H2O2 [mitochondria] | several | - | - | -
(No1) | 2.92398e-05 prot_Q16698 [extracellular] + pmet_HMR_1176 [mitochondria] -> 8(R)-hydroxy-hexadeca-(2E,6E,10Z)-trienoate [mitochondria] + NADP+ [mitochondria] | several | - | - | -
(No2) | 2.92398e-05 prot_Q9NUI1 [extracellular] + pmet_HMR_1176 [mitochondria] -> 8(R)-hydroxy-hexadeca-(2E,6E,10Z)-trienoate [mitochondria] + NADP+ [mitochondria] | several | - | - | -
(No1) | 2.38368e-06 prot_P40939 [extracellular] + pmet_HMR_1177 [mitochondria] -> 3(S),8(R)-dihydroxy-(6E,10Z)-hexadecadienoate [mitochondria] | several | - | - | -
(No2) | 1.46199e-05 prot_P30084 [extracellular] + pmet_HMR_1177 [mitochondria] -> 3(S),8(R)-dihydroxy-(6E,10Z)-hexadecadienoate [mitochondria] | several | - | - | -
(No1) | 1.52877e-07 prot_Q99714 [extracellular] + pmet_HMR_1178 [mitochondria] -> 3-oxo-8(R)-hydroxy-hexadeca-(6E,10Z)-dienoate [mitochondria] + H+ [mitochondria] + NADH [mitochondria] | several | - | - | -
(No2) | 2.38368e-06 prot_P40939 [extracellular] + pmet_HMR_1178 [mitochondria] -> 3-oxo-8(R)-hydroxy-hexadeca-(6E,10Z)-dienoate [mitochondria] + H+ [mitochondria] + NADH [mitochondria] | several | - | - | -
(No3) | 1.52877e-07 prot_Q16836 [extracellular] + pmet_HMR_1178 [mitochondria] -> 3-oxo-8(R)-hydroxy-hexadeca-(6E,10Z)-dienoate [mitochondria] + H+ [mitochondria] + NADH [mitochondria] | several | - | - | -
(No1) | 2.38368e-06 prot_P40939 [extracellular] + pmet_HMR_1179 [mitochondria] -> 6(R)-hydroxy-tetradeca-(4E,8Z)-dienoate [mitochondria] + acetyl-CoA [mitochondria] | several | - | - | -
(No2) | 1.87688e-05 prot_P55084 [extracellular] + pmet_HMR_1179 [mitochondria] -> 6(R)-hydroxy-tetradeca-(4E,8Z)-dienoate [mitochondria] + acetyl-CoA [mitochondria] | several | - | - | -
(No3) | 1.87688e-05 prot_P42765 [extracellular] + pmet_HMR_1179 [mitochondria] -> 6(R)-hydroxy-tetradeca-(4E,8Z)-dienoate [mitochondria] + acetyl-CoA [mitochondria] | several | - | - | -
(No1) | 12.8601 prot_O15254 [extracellular] + pmet_HMR_1180 [mitochondria] -> 6(R)-hydroxy-tetradeca-(2E,4E,8Z)-trienoate [mitochondria] + H2O2 [mitochondria] | several | - | - | -
(No2) | 12.8601 prot_Q15067 [extracellular] + pmet_HMR_1180 [mitochondria] -> 6(R)-hydroxy-tetradeca-(2E,4E,8Z)-trienoate [mitochondria] + H2O2 [mitochondria] | several | - | - | -
(No1) | 2.92398e-05 prot_Q16698 [extracellular] + pmet_HMR_1181 [mitochondria] -> 6(R)-hydroxy-tetradeca-(2E,8Z)-dienoate [mitochondria] + NADP+ [mitochondria] | several | - | - | -
(No2) | 2.92398e-05 prot_Q9NUI1 [extracellular] + pmet_HMR_1181 [mitochondria] -> 6(R)-hydroxy-tetradeca-(2E,8Z)-dienoate [mitochondria] + NADP+ [mitochondria] | several | - | - | -
(No1) | 2.38368e-06 prot_P40939 [extracellular] + pmet_HMR_1182 [mitochondria] -> 3(S),6(R)-dihydroxy-tetradec-(8Z)-enoate [mitochondria] | several | - | - | -
(No2) | 1.46199e-05 prot_P30084 [extracellular] + pmet_HMR_1182 [mitochondria] -> 3(S),6(R)-dihydroxy-tetradec-(8Z)-enoate [mitochondria] | several | - | - | -
(No1) | 1.52877e-07 prot_Q99714 [extracellular] + pmet_HMR_1183 [mitochondria] -> 3-oxo-6(R)-hydroxy-tetradec-8-cis-enoate [mitochondria] + H+ [mitochondria] + NADH [mitochondria] | several | - | - | -
(No2) | 2.38368e-06 prot_P40939 [extracellular] + pmet_HMR_1183 [mitochondria] -> 3-oxo-6(R)-hydroxy-tetradec-8-cis-enoate [mitochondria] + H+ [mitochondria] + NADH [mitochondria] | several | - | - | -
(No3) | 1.52877e-07 prot_Q16836 [extracellular] + pmet_HMR_1183 [mitochondria] -> 3-oxo-6(R)-hydroxy-tetradec-8-cis-enoate [mitochondria] + H+ [mitochondria] + NADH [mitochondria] | several | - | - | -
(No1) | 2.38368e-06 prot_P40939 [extracellular] + pmet_HMR_1184 [mitochondria] -> 4(R)-hydroxy-dodec-(6Z)-enoate [mitochondria] + acetyl-CoA [mitochondria] | several | - | - | -
(No2) | 1.87688e-05 prot_P55084 [extracellular] + pmet_HMR_1184 [mitochondria] -> 4(R)-hydroxy-dodec-(6Z)-enoate [mitochondria] + acetyl-CoA [mitochondria] | several | - | - | -
(No3) | 1.87688e-05 prot_P42765 [extracellular] + pmet_HMR_1184 [mitochondria] -> 4(R)-hydroxy-dodec-(6Z)-enoate [mitochondria] + acetyl-CoA [mitochondria] | several | - | - | -
(No1) | 2.38368e-06 prot_P40939 [extracellular] + pmet_HMR_1216 [mitochondria] -> 8(S)-hydroxy-hexadeca-(4E,6E,10Z)-trienoate [mitochondria] + acetyl-CoA [mitochondria] | several | - | - | -
(No2) | 1.87688e-05 prot_P55084 [extracellular] + pmet_HMR_1216 [mitochondria] -> 8(S)-hydroxy-hexadeca-(4E,6E,10Z)-trienoate [mitochondria] + acetyl-CoA [mitochondria] | several | - | - | -
(No3) | 1.87688e-05 prot_P42765 [extracellular] + pmet_HMR_1216 [mitochondria] -> 8(S)-hydroxy-hexadeca-(4E,6E,10Z)-trienoate [mitochondria] + acetyl-CoA [mitochondria] | several | - | - | -
(No1) | 12.8601 prot_O15254 [extracellular] + pmet_HMR_1217 [mitochondria] -> 8(S)-hydroxy-hexadeca-(2E,4E,6E,10Z)-tetraenoate [mitochondria] + H2O2 [mitochondria] | several | - | - | -
(No2) | 12.8601 prot_Q15067 [extracellular] + pmet_HMR_1217 [mitochondria] -> 8(S)-hydroxy-hexadeca-(2E,4E,6E,10Z)-tetraenoate [mitochondria] + H2O2 [mitochondria] | several | - | - | -
(No1) | 2.92398e-05 prot_Q16698 [extracellular] + pmet_HMR_1218 [mitochondria] -> 8(S)-hydroxy-hexadeca-(2E,6E,10Z)-trienoate [mitochondria] + NADP+ [mitochondria] | several | - | - | -
(No2) | 2.92398e-05 prot_Q9NUI1 [extracellular] + pmet_HMR_1218 [mitochondria] -> 8(S)-hydroxy-hexadeca-(2E,6E,10Z)-trienoate [mitochondria] + NADP+ [mitochondria] | several | - | - | -
(No1) | 2.38368e-06 prot_P40939 [extracellular] + pmet_HMR_1219 [mitochondria] -> 8(S)-hydroxy-hexadeca-(2E,6E,10Z)-trienoate [mitochondria] + H2O [mitochondria] | several | - | - | -
(No2) | 1.46199e-05 prot_P30084 [extracellular] + pmet_HMR_1219 [mitochondria] -> 8(S)-hydroxy-hexadeca-(2E,6E,10Z)-trienoate [mitochondria] + H2O [mitochondria] | several | - | - | -
(No1) | 1.52877e-07 prot_Q99714 [extracellular] + pmet_HMR_1220 [mitochondria] -> 3-oxo-8(S)-hydroxy-hexadeca-(6E,10Z)-dienoate [mitochondria] + H+ [mitochondria] + NADH [mitochondria] | several | - | - | -
(No2) | 2.38368e-06 prot_P40939 [extracellular] + pmet_HMR_1220 [mitochondria] -> 3-oxo-8(S)-hydroxy-hexadeca-(6E,10Z)-dienoate [mitochondria] + H+ [mitochondria] + NADH [mitochondria] | several | - | - | -
(No3) | 1.52877e-07 prot_Q16836 [extracellular] + pmet_HMR_1220 [mitochondria] -> 3-oxo-8(S)-hydroxy-hexadeca-(6E,10Z)-dienoate [mitochondria] + H+ [mitochondria] + NADH [mitochondria] | several | - | - | -
(No1) | 2.38368e-06 prot_P40939 [extracellular] + pmet_HMR_1221 [mitochondria] -> 6(S)-hydroxy-tetradeca-(4E,8Z)-dienoate [mitochondria] + acetyl-CoA [mitochondria] | several | - | - | -
(No2) | 1.87688e-05 prot_P55084 [extracellular] + pmet_HMR_1221 [mitochondria] -> 6(S)-hydroxy-tetradeca-(4E,8Z)-dienoate [mitochondria] + acetyl-CoA [mitochondria] | several | - | - | -
(No3) | 1.87688e-05 prot_P42765 [extracellular] + pmet_HMR_1221 [mitochondria] -> 6(S)-hydroxy-tetradeca-(4E,8Z)-dienoate [mitochondria] + acetyl-CoA [mitochondria] | several | - | - | -
(No1) | 2.92398e-05 prot_Q16698 [extracellular] + pmet_HMR_1222 [mitochondria] -> 6(S)-hydroxy-tetradeca-(2E,8Z)-dienoate [mitochondria] + NADP+ [mitochondria] | several | - | - | -
(No2) | 2.92398e-05 prot_Q9NUI1 [extracellular] + pmet_HMR_1222 [mitochondria] -> 6(S)-hydroxy-tetradeca-(2E,8Z)-dienoate [mitochondria] + NADP+ [mitochondria] | several | - | - | -
(No1) | 12.8601 prot_O15254 [extracellular] + pmet_HMR_1223 [mitochondria] -> 6(S)-hydroxy-tetradeca-(2E,4E,8Z)-trienoate [mitochondria] + H2O2 [mitochondria] | several | - | - | -
(No2) | 12.8601 prot_Q15067 [extracellular] + pmet_HMR_1223 [mitochondria] -> 6(S)-hydroxy-tetradeca-(2E,4E,8Z)-trienoate [mitochondria] + H2O2 [mitochondria] | several | - | - | -
(No1) | 2.38368e-06 prot_P40939 [extracellular] + pmet_HMR_1224 [mitochondria] -> 3(S),6(S)-dihydroxy-tetradec-(8Z)-enoate [mitochondria] | several | - | - | -
(No2) | 1.46199e-05 prot_P30084 [extracellular] + pmet_HMR_1224 [mitochondria] -> 3(S),6(S)-dihydroxy-tetradec-(8Z)-enoate [mitochondria] | several | - | - | -
(No1) | 1.52877e-07 prot_Q99714 [extracellular] + pmet_HMR_1225 [mitochondria] -> 3-oxo-6(S)-hydroxy-tetradec-(8Z)-enoate [mitochondria] + H+ [mitochondria] + NADH [mitochondria] | several | - | - | -
(No2) | 2.38368e-06 prot_P40939 [extracellular] + pmet_HMR_1225 [mitochondria] -> 3-oxo-6(S)-hydroxy-tetradec-(8Z)-enoate [mitochondria] + H+ [mitochondria] + NADH [mitochondria] | several | - | - | -
(No3) | 1.52877e-07 prot_Q16836 [extracellular] + pmet_HMR_1225 [mitochondria] -> 3-oxo-6(S)-hydroxy-tetradec-(8Z)-enoate [mitochondria] + H+ [mitochondria] + NADH [mitochondria] | several | - | - | -
(No1) | 2.38368e-06 prot_P40939 [extracellular] + pmet_HMR_1226 [mitochondria] -> 4(S)-hydroxy-dodec-(6Z)-enoate [mitochondria] + acetyl-CoA [mitochondria] | several | - | - | -
(No2) | 1.87688e-05 prot_P55084 [extracellular] + pmet_HMR_1226 [mitochondria] -> 4(S)-hydroxy-dodec-(6Z)-enoate [mitochondria] + acetyl-CoA [mitochondria] | several | - | - | -
(No3) | 1.87688e-05 prot_P42765 [extracellular] + pmet_HMR_1226 [mitochondria] -> 4(S)-hydroxy-dodec-(6Z)-enoate [mitochondria] + acetyl-CoA [mitochondria] | several | - | - | -
(No1) | 0.000123457 prot_P28330 [extracellular] + pmet_HMR_3522 [mitochondria] -> 4(R),8-dimethyl-trans-2-nonenoyl-CoA [mitochondria] + FADH2 [mitochondria] | several | - | - | -
(No2) | 1.44676e-05 prot_P11310 [extracellular] + pmet_HMR_3522 [mitochondria] -> 4(R),8-dimethyl-trans-2-nonenoyl-CoA [mitochondria] + FADH2 [mitochondria] | several | - | - | -
(No1) | 2.38368e-06 prot_P40939 [extracellular] + pmet_HMR_3523 [mitochondria] -> 3(S)-hydroxy-4(R),8-dimethyl-nonanoyl-CoA [mitochondria] | several | - | - | -
(No2) | 1.46199e-05 prot_P30084 [extracellular] + pmet_HMR_3523 [mitochondria] -> 3(S)-hydroxy-4(R),8-dimethyl-nonanoyl-CoA [mitochondria] | several | - | - | -
(No1) | 1.52877e-07 prot_Q99714 [extracellular] + pmet_HMR_3524 [mitochondria] -> 3-oxo-4(R),8-dimethyl-nonanoyl-CoA [mitochondria] + H+ [mitochondria] + NADH [mitochondria] | several | - | - | -
(No2) | 2.38368e-06 prot_P40939 [extracellular] + pmet_HMR_3524 [mitochondria] -> 3-oxo-4(R),8-dimethyl-nonanoyl-CoA [mitochondria] + H+ [mitochondria] + NADH [mitochondria] | several | - | - | -
(No3) | 1.52877e-07 prot_Q16836 [extracellular] + pmet_HMR_3524 [mitochondria] -> 3-oxo-4(R),8-dimethyl-nonanoyl-CoA [mitochondria] + H+ [mitochondria] + NADH [mitochondria] | several | - | - | -
(No1) | 2.38368e-06 prot_P40939 [extracellular] + pmet_HMR_3525 [mitochondria] -> 2(R),6-dimethyl-heptanoyl-CoA [mitochondria] + acetyl-CoA [mitochondria] | several | - | - | -
(No1) | 2(R),6-dimethyl-heptanoyl-CoA [mitochondria] + 4.56121e-06 prot_Q9UHK6 [extracellular] -> 2(S),6-dimethyl-heptanoyl-CoA [mitochondria] | several | - | - | -
(No2) | 1.87688e-05 prot_P55084 [extracellular] + pmet_HMR_3525 [mitochondria] -> 2(R),6-dimethyl-heptanoyl-CoA [mitochondria] + acetyl-CoA [mitochondria] | several | - | - | -
(No3) | 1.87688e-05 prot_P42765 [extracellular] + pmet_HMR_3525 [mitochondria] -> 2(R),6-dimethyl-heptanoyl-CoA [mitochondria] + acetyl-CoA [mitochondria] | several | - | - | -
(No1) | 0.000123457 prot_P28330 [extracellular] + pmet_HMR_3527 [mitochondria] -> 2,6-dimethyl-trans-2-heptenoyl-CoA [mitochondria] + FADH2 [mitochondria] | several | - | - | -
(No2) | 1.44676e-05 prot_P11310 [extracellular] + pmet_HMR_3527 [mitochondria] -> 2,6-dimethyl-trans-2-heptenoyl-CoA [mitochondria] + FADH2 [mitochondria] | several | - | - | -
(No1) | 2.38368e-06 prot_P40939 [extracellular] + pmet_HMR_3528 [mitochondria] -> 3(S)-hydroxy-2(S),6-dimethyl-heptanoyl-CoA [mitochondria] | several | - | - | -
(No2) | 1.46199e-05 prot_P30084 [extracellular] + pmet_HMR_3528 [mitochondria] -> 3(S)-hydroxy-2(S),6-dimethyl-heptanoyl-CoA [mitochondria] | several | - | - | -
(No1) | 1.52877e-07 prot_Q99714 [extracellular] + pmet_HMR_3529 [mitochondria] -> 3-oxo-(2S)-methylisocapryloyl-CoA [mitochondria] + H+ [mitochondria] + NADH [mitochondria] | several | - | - | -
(No2) | 2.38368e-06 prot_P40939 [extracellular] + pmet_HMR_3529 [mitochondria] -> 3-oxo-(2S)-methylisocapryloyl-CoA [mitochondria] + H+ [mitochondria] + NADH [mitochondria] | several | - | - | -
(No3) | 1.52877e-07 prot_Q16836 [extracellular] + pmet_HMR_3529 [mitochondria] -> 3-oxo-(2S)-methylisocapryloyl-CoA [mitochondria] + H+ [mitochondria] + NADH [mitochondria] | several | - | - | -
(No1) | 2.38368e-06 prot_P40939 [extracellular] + pmet_HMR_3530 [mitochondria] -> 4-methyl-pentanoyl-CoA [mitochondria] + propanoyl-CoA [mitochondria] | several | - | - | -
(No2) | 1.87688e-05 prot_P55084 [extracellular] + pmet_HMR_3530 [mitochondria] -> 4-methyl-pentanoyl-CoA [mitochondria] + propanoyl-CoA [mitochondria] | several | - | - | -
(No3) | 1.87688e-05 prot_P42765 [extracellular] + pmet_HMR_3530 [mitochondria] -> 4-methyl-pentanoyl-CoA [mitochondria] + propanoyl-CoA [mitochondria] | several | - | - | -
(No1) | 0.000123457 prot_P28330 [extracellular] + pmet_HMR_3531 [mitochondria] -> 4-methyl-trans-2-pentenoyl-CoA [mitochondria] + FADH2 [mitochondria] | several | - | - | -
(No2) | 1.44676e-05 prot_P11310 [extracellular] + pmet_HMR_3531 [mitochondria] -> 4-methyl-trans-2-pentenoyl-CoA [mitochondria] + FADH2 [mitochondria] | several | - | - | -
(No1) | 2.38368e-06 prot_P40939 [extracellular] + pmet_HMR_3532 [mitochondria] -> 3(S)-hydroxy-4-methyl-pentanoyl-CoA [mitochondria] | several | - | - | -
(No2) | 1.46199e-05 prot_P30084 [extracellular] + pmet_HMR_3532 [mitochondria] -> 3(S)-hydroxy-4-methyl-pentanoyl-CoA [mitochondria] | several | - | - | -
(No1) | 1.52877e-07 prot_Q99714 [extracellular] + pmet_HMR_3533 [mitochondria] -> 3-oxo-4-methyl-pentanoyl-CoA [mitochondria] + H+ [mitochondria] + NADH [mitochondria] | several | - | - | -
(No2) | 2.38368e-06 prot_P40939 [extracellular] + pmet_HMR_3533 [mitochondria] -> 3-oxo-4-methyl-pentanoyl-CoA [mitochondria] + H+ [mitochondria] + NADH [mitochondria] | several | - | - | -
(No3) | 1.52877e-07 prot_Q16836 [extracellular] + pmet_HMR_3533 [mitochondria] -> 3-oxo-4-methyl-pentanoyl-CoA [mitochondria] + H+ [mitochondria] + NADH [mitochondria] | several | - | - | -
(No1) | 2.38368e-06 prot_P40939 [extracellular] + pmet_HMR_3534 [mitochondria] -> acetyl-CoA [mitochondria] + isobutyryl-CoA [mitochondria] | several | - | - | -
(No2) | 1.87688e-05 prot_P55084 [extracellular] + pmet_HMR_3534 [mitochondria] -> acetyl-CoA [mitochondria] + isobutyryl-CoA [mitochondria] | several | - | - | -
(No3) | 1.87688e-05 prot_P42765 [extracellular] + pmet_HMR_3534 [mitochondria] -> acetyl-CoA [mitochondria] + isobutyryl-CoA [mitochondria] | several | - | - | -
(No1) | 6.03865e-05 prot_Q01581 [extracellular] + pmet_HMR_1573 [mitochondria] -> CoA [mitochondria] + HMG-CoA [mitochondria] | several | - | - | -
(No2) | 6.03865e-05 prot_P54868 [extracellular] + pmet_HMR_1573 [mitochondria] -> CoA [mitochondria] + HMG-CoA [mitochondria] | several | - | - | -
(No1) | pmet_HMR_6901 [cytosol] + 2.41546e-05 prot_Q5T2R2 [extracellular] -> all-trans-decaprenyl-diphosphate [cytosol] + 7 PPi [cytosol] | several | - | - | -
(No2) | pmet_HMR_6901 [cytosol] + 2.41546e-05 prot_Q86YH6 [extracellular] -> all-trans-decaprenyl-diphosphate [cytosol] + 7 PPi [cytosol] | several | - | - | -
(No1) | 4-hydroxybenzoate [mitochondria] + all-trans-decaprenyl-diphosphate [mitochondria] + 0.0366188 prot_Q96H96 [extracellular] -> 3-decaprenyl-4-hydroxybenzoate [mitochondria] + PPi [mitochondria] | several | - | - | -
(No1) | 3-decaprenyl-4-hydroxybenzoate [mitochondria] + H+ [mitochondria] + NADPH [mitochondria] + O2 [mitochondria] + 1.17702e-05 prot_Q9Y2Z9 [extracellular] -> 3,4-dihydroxy-5-all-trans-decaprenylbenzoate [mitochondria] + H2O [mitochondria] + NADP+ [mitochondria] | several | - | - | -
(No1) | 3,4-dihydroxy-5-all-trans-decaprenylbenzoate [mitochondria] + SAM [mitochondria] + 3.15657e-06 prot_Q9NZJ6 [extracellular] -> 3-methoxy-4-hydroxy-5-all-trans-decaprenylbenzoate [mitochondria] + SAH [mitochondria] | several | - | - | -
(No1) | 2-methoxy-6-(all-trans-decaprenyl)phenol [mitochondria] + 3 H+ [mitochondria] + NADPH [mitochondria] + O2 [mitochondria] + 1.17702e-05 prot_Q9Y2Z9 [extracellular] -> 2-methoxy-6-all trans-decaprenyl-2-methoxy-1,4-benzoquinol [mitochondria] + H2O [mitochondria] + NADP+ [mitochondria] | several | - | - | -
(No1) | 2-methoxy-6-all trans-decaprenyl-2-methoxy-1,4-benzoquinol [mitochondria] + SAM [mitochondria] + 3.15657e-06 prot_Q5HYK3 [extracellular] -> 6-methoxy-3-methyl-2-all-trans-decaprenyl-1,4-benzoquinol [mitochondria] + SAH [mitochondria] | several | - | - | -
(No1) | 6-methoxy-3-methyl-2-all-trans-decaprenyl-1,4-benzoquinol [mitochondria] + H+ [mitochondria] + NADPH [mitochondria] + O2 [mitochondria] + 1.17702e-05 prot_Q99807 [extracellular] -> 3-demethylubiquinol-10 [mitochondria] + H2O [mitochondria] + NADP+ [mitochondria] | several | - | - | -
(No1) | 3-demethylubiquinol-10 [mitochondria] + SAM [mitochondria] + 3.15657e-06 prot_Q9NZJ6 [extracellular] -> 2 H+ [mitochondria] + SAH [mitochondria] + ubiquinol [mitochondria] | several | - | - | -
(No1) | pmet_HMR_7166 [cytosol] + 0.000420875 prot_P49354 [extracellular] -> PPi [cytosol] + S-farnesyl-protein [cytosol] | several | - | - | -
(No2) | pmet_HMR_7166 [cytosol] + 0.000420875 prot_P49356 [extracellular] -> PPi [cytosol] + S-farnesyl-protein [cytosol] | several | - | - | -
(No1) | [protein C terminal]-S-farnesyl-L-cysteine [cytosol] + SAM [cytosol] + 0.000222222 prot_O60725 [extracellular] -> [protein C terminal]-S-farnesyl-L-cysteine-methyl ester [cytosol] + SAH [cytosol] | several | - | - | -
(No1) | farnesylcysteine [cytosol] + H2O [cytosol] + O2 [cytosol] + 2.08855 prot_Q9UHG3 [extracellular] -> 2-trans,6-trans-farnesal [cytosol] + cysteine [cytosol] + H2O2 [cytosol] | several | - | - | -
(No1) | H+ [cytosol] + NADH [cytosol] + phylloquinone [cytosol] + 2.31481e-06 prot_P15559 [extracellular] -> NAD+ [cytosol] + phylloquinol [cytosol] | several | - | - | -
(No1) | 1.52877e-07 prot_Q99714 [extracellular] + pmet_HMR_1651 [mitochondria] -> 3alpha,7alpha,12alpha-trihydroxy-5beta-24-oxocholestanoyl-CoA [mitochondria] + H+ [mitochondria] + NADH [mitochondria] | several | - | - | -
(No2) | 2.38368e-06 prot_P40939 [extracellular] + pmet_HMR_1651 [mitochondria] -> 3alpha,7alpha,12alpha-trihydroxy-5beta-24-oxocholestanoyl-CoA [mitochondria] + H+ [mitochondria] + NADH [mitochondria] | several | - | - | -
(No3) | 1.52877e-07 prot_Q16836 [extracellular] + pmet_HMR_1651 [mitochondria] -> 3alpha,7alpha,12alpha-trihydroxy-5beta-24-oxocholestanoyl-CoA [mitochondria] + H+ [mitochondria] + NADH [mitochondria] | several | - | - | -
(No1) | pmet_HMR_1924 [cytosol] + 9.67867e-06 prot_Q9NQZ5 [extracellular] -> cholesterol-STAR [cytosol] | several | - | - | -
(No2) | pmet_HMR_1924 [cytosol] + 9.67867e-06 prot_Q92502 [extracellular] -> cholesterol-STAR [cytosol] | several | - | - | -
(No3) | pmet_HMR_1924 [cytosol] + 9.67867e-06 prot_Q9Y3M8 [extracellular] -> cholesterol-STAR [cytosol] | several | - | - | -
(No4) | pmet_HMR_1924 [cytosol] + 9.67867e-06 prot_P49675 [extracellular] -> cholesterol-STAR [cytosol] | several | - | - | -
(No5) | pmet_HMR_1924 [cytosol] + 9.67867e-06 prot_Q9P2P6 [extracellular] -> cholesterol-STAR [cytosol] | several | - | - | -
(No6) | pmet_HMR_1924 [cytosol] + 9.67867e-06 prot_Q96DR4 [extracellular] -> cholesterol-STAR [cytosol] | several | - | - | -
(No7) | pmet_HMR_1924 [cytosol] + 9.67867e-06 prot_Q9NSY2 [extracellular] -> cholesterol-STAR [cytosol] | several | - | - | -
(No8) | pmet_HMR_1924 [cytosol] + 9.67867e-06 prot_P59095 [extracellular] -> cholesterol-STAR [cytosol] | several | - | - | -
(No9) | pmet_HMR_1924 [cytosol] + 9.67867e-06 prot_Q9Y365 [extracellular] -> cholesterol-STAR [cytosol] | several | - | - | -
(No1) | 1.17702e-05 prot_Q9Y2Z9 [extracellular] + pmet_HMR_1927 [mitochondria] -> 22beta-hydroxycholesterol [mitochondria] + H2O [mitochondria] + NADP+ [mitochondria] | several | - | - | -
(No1) | 22beta-hydroxycholesterol [mitochondria] + H+ [mitochondria] + NADPH [mitochondria] + O2 [mitochondria] + 0.000173611 prot_P05108 [extracellular] -> 20alpha,22beta dihydroxycholesterol [mitochondria] + H2O [mitochondria] + NADP+ [mitochondria] | several | - | - | -
(No2) | 1.17702e-05 prot_P05181 [extracellular] + pmet_HMR_1927 [mitochondria] -> 22beta-hydroxycholesterol [mitochondria] + H2O [mitochondria] + NADP+ [mitochondria] | several | - | - | -
(No3) | pmet_HMR_1927 [mitochondria] + 1.17702e-05 prot_Q6ZWL3 [extracellular] -> 22beta-hydroxycholesterol [mitochondria] + H2O [mitochondria] + NADP+ [mitochondria] | several | - | - | -
(No1) | 0.000111111 prot_P15121 [extracellular] + pmet_HMR_1931 [cytosol] -> 4-methylpentan-1-ol [cytosol] + NADP+ [cytosol] | several | - | - | -
(No2) | 1.55183e-06 prot_O60218 [extracellular] + pmet_HMR_1931 [cytosol] -> 4-methylpentan-1-ol [cytosol] + NADP+ [cytosol] | several | - | - | -
(No1) | pmet_HMR_1941 [cytosol] + 0.00231481 prot_P14060 [extracellular] -> 11-deoxycorticosterone [cytosol] + H+ [cytosol] + NADH [cytosol] | several | - | - | -
(No2) | pmet_HMR_1941 [cytosol] + 0.00231481 prot_P26439 [extracellular] -> 11-deoxycorticosterone [cytosol] + H+ [cytosol] + NADH [cytosol] | several | - | - | -
(No1) | pmet_HMR_1942 [cytosol] + 0.000326797 prot_P15538 [extracellular] -> corticosterone [cytosol] + H2O [cytosol] + oxidized ferredoxin [cytosol] | several | - | - | -
(No2) | pmet_HMR_1942 [cytosol] + 0.000326797 prot_P19099 [extracellular] -> corticosterone [cytosol] + H2O [cytosol] + oxidized ferredoxin [cytosol] | several | - | - | -
(No1) | 0.00231481 prot_P14060 [extracellular] + pmet_HMR_1949 [cytosol] -> 11-deoxycortisol [cytosol] + H+ [cytosol] + NADH [cytosol] | several | - | - | -
(No2) | 0.00231481 prot_P26439 [extracellular] + pmet_HMR_1949 [cytosol] -> 11-deoxycortisol [cytosol] + H+ [cytosol] + NADH [cytosol] | several | - | - | -
(No1) | 0.000187688 prot_P15538 [extracellular] + pmet_HMR_1950 [cytosol] -> 11beta,17alpha,21-trihydroxypregnenolone [cytosol] + H2O [cytosol] + oxidized ferredoxin [cytosol] | several | - | - | -
(No2) | 0.000187688 prot_P19099 [extracellular] + pmet_HMR_1950 [cytosol] -> 11beta,17alpha,21-trihydroxypregnenolone [cytosol] + H2O [cytosol] + oxidized ferredoxin [cytosol] | several | - | - | -
(No1) | 0.00231481 prot_P14060 [extracellular] + pmet_HMR_1951 [cytosol] -> cortisol [cytosol] + H+ [cytosol] + NADH [cytosol] | several | - | - | -
(No1) | cortisol [cytosol] + H2O [cytosol] + NADP+ [cytosol] + 6.94444e-05 prot_P08686 [extracellular] -> 21-deoxycortisol [cytosol] + H+ [cytosol] + NADPH [cytosol] + O2 [cytosol] | several | - | - | -
(No1) | 21-deoxycortisol [cytosol] + H2O [cytosol] + NADP+ [cytosol] + 6.94444e-05 prot_P05093 [extracellular] -> 11beta-hydroxyprogesterone [cytosol] + H+ [cytosol] + NADPH [cytosol] + O2 [cytosol] | several | - | - | -
(No1) | 11beta-hydroxyprogesterone [cytosol] + H+ [cytosol] + NADPH [cytosol] + O2 [cytosol] + 6.94444e-05 prot_P08686 [extracellular] -> corticosterone [cytosol] + H2O [cytosol] + NADP+ [cytosol] | several | - | - | -
(No1) | cortisol [cytosol] + NADP+ [cytosol] + 0.00146199 prot_P28845 [extracellular] -> cortisone [cytosol] + H+ [cytosol] + NADPH [cytosol] | several | - | - | -
(No2) | 0.00231481 prot_P26439 [extracellular] + pmet_HMR_1951 [cytosol] -> cortisol [cytosol] + H+ [cytosol] + NADH [cytosol] | several | - | - | -
(No1) | 0.000187688 prot_P15538 [extracellular] + pmet_HMR_1989 [cytosol] -> 21-deoxycortisol [cytosol] + H2O [cytosol] + NADP+ [cytosol] | several | - | - | -
(No2) | 0.000187688 prot_P19099 [extracellular] + pmet_HMR_1989 [cytosol] -> 21-deoxycortisol [cytosol] + H2O [cytosol] + NADP+ [cytosol] | several | - | - | -
(No1) | 0.000187688 prot_P15538 [extracellular] + pmet_HMR_1993 [cytosol] -> 11beta-hydroxyprogesterone [cytosol] + H2O [cytosol] + NADP+ [cytosol] | several | - | - | -
(No2) | 0.000187688 prot_P19099 [extracellular] + pmet_HMR_1993 [cytosol] -> 11beta-hydroxyprogesterone [cytosol] + H2O [cytosol] + NADP+ [cytosol] | several | - | - | -
(No1) | pmet_HMR_2003 [cytosol] + 1.10668e-06 prot_P52895 [extracellular] -> 5alpha-pregnane-3,20-dione [cytosol] + H+ [cytosol] + NADPH [cytosol] | several | - | - | -
(No1) | 5alpha-pregnane-3,20-dione [cytosol] + H+ [cytosol] + NADH [cytosol] + 0.000661376 prot_P17516 [extracellular] -> allopregnanolone [cytosol] + NAD+ [cytosol] | several | - | - | -
(No1) | allopregnanolone [cytosol] + H+ [cytosol] + NADH [cytosol] + O2 [cytosol] + 6.94444e-05 prot_P08686 [extracellular] -> 21-hydroxyallopregnanolone [cytosol] + H2O [cytosol] + NAD+ [cytosol] | several | - | - | -
(reversible) (No1) | allopregnanolone [cytosol] + NAD+ [cytosol] + 1.52877e-07 prot_P17516 [extracellular] -> 5alpha-pregnane-3,20-dione [cytosol] + H+ [cytosol] + NADH [cytosol] | several | - | - | -
(No2) | 0.000182749 prot_Q04828 [extracellular] + pmet_HMR_2003 [cytosol] -> 5alpha-pregnane-3,20-dione [cytosol] + H+ [cytosol] + NADPH [cytosol] | several | - | - | -
(No3) | pmet_HMR_2003 [cytosol] + 1.10668e-06 prot_P42330 [extracellular] -> 5alpha-pregnane-3,20-dione [cytosol] + H+ [cytosol] + NADPH [cytosol] | several | - | - | -
(No4) | 1.10668e-06 prot_P17516 [extracellular] + pmet_HMR_2003 [cytosol] -> 5alpha-pregnane-3,20-dione [cytosol] + H+ [cytosol] + NADPH [cytosol] | several | - | - | -
(No1) | 0.000326797 prot_P15538 [extracellular] + pmet_HMR_2009 [mitochondria] -> corticosterone [mitochondria] + H2O [mitochondria] + NADP+ [mitochondria] | several | - | - | -
(No1) | corticosterone [mitochondria] + H+ [mitochondria] + NADPH [mitochondria] + O2 [mitochondria] + 4.20875e-06 prot_P19099 [extracellular] -> 18-hydroxycorticosterone [mitochondria] + H2O [mitochondria] + NADP+ [mitochondria] | several | - | - | -
(No1) | 18-hydroxycorticosterone [mitochondria] + H+ [mitochondria] + NADPH [mitochondria] + O2 [mitochondria] + 0.000187688 prot_P19099 [extracellular] -> aldosterone [mitochondria] + 2 H2O [mitochondria] + NADP+ [mitochondria] | several | - | - | -
(No2) | 0.000326797 prot_P19099 [extracellular] + pmet_HMR_2009 [mitochondria] -> corticosterone [mitochondria] + H2O [mitochondria] + NADP+ [mitochondria] | several | - | - | -
(No1) | 3.03334e-07 prot_P36537 [extracellular] + pmet_HMR_4766 [endoplasmic reticulum] -> bilirubin-bisglucuronoside [endoplasmic reticulum] + 2 UDP [endoplasmic reticulum] | several | - | - | -
(No2) | 3.03334e-07 prot_Q6UWM9 [extracellular] + pmet_HMR_4766 [endoplasmic reticulum] -> bilirubin-bisglucuronoside [endoplasmic reticulum] + 2 UDP [endoplasmic reticulum] | several | - | - | -
(No3) | 3.03334e-07 prot_Q9BY64 [extracellular] + pmet_HMR_4766 [endoplasmic reticulum] -> bilirubin-bisglucuronoside [endoplasmic reticulum] + 2 UDP [endoplasmic reticulum] | several | - | - | -
(No4) | 3.03334e-07 prot_Q6NUS8 [extracellular] + pmet_HMR_4766 [endoplasmic reticulum] -> bilirubin-bisglucuronoside [endoplasmic reticulum] + 2 UDP [endoplasmic reticulum] | several | - | - | -
(No5) | 3.03334e-07 prot_P06133 [extracellular] + pmet_HMR_4766 [endoplasmic reticulum] -> bilirubin-bisglucuronoside [endoplasmic reticulum] + 2 UDP [endoplasmic reticulum] | several | - | - | -
(No6) | 3.03334e-07 prot_P19224 [extracellular] + pmet_HMR_4766 [endoplasmic reticulum] -> bilirubin-bisglucuronoside [endoplasmic reticulum] + 2 UDP [endoplasmic reticulum] | several | - | - | -
(No7) | 3.03334e-07 prot_Q3SY77 [extracellular] + pmet_HMR_4766 [endoplasmic reticulum] -> bilirubin-bisglucuronoside [endoplasmic reticulum] + 2 UDP [endoplasmic reticulum] | several | - | - | -
(No8) | 3.03334e-07 prot_P16662 [extracellular] + pmet_HMR_4766 [endoplasmic reticulum] -> bilirubin-bisglucuronoside [endoplasmic reticulum] + 2 UDP [endoplasmic reticulum] | several | - | - | -
(No9) | 3.03334e-07 prot_Q9Y4X1 [extracellular] + pmet_HMR_4766 [endoplasmic reticulum] -> bilirubin-bisglucuronoside [endoplasmic reticulum] + 2 UDP [endoplasmic reticulum] | several | - | - | -
(No10) | 3.03334e-07 prot_P54855 [extracellular] + pmet_HMR_4766 [endoplasmic reticulum] -> bilirubin-bisglucuronoside [endoplasmic reticulum] + 2 UDP [endoplasmic reticulum] | several | - | - | -
(No11) | 3.03334e-07 prot_O75795 [extracellular] + pmet_HMR_4766 [endoplasmic reticulum] -> bilirubin-bisglucuronoside [endoplasmic reticulum] + 2 UDP [endoplasmic reticulum] | several | - | - | -
(No12) | 3.03334e-07 prot_O75310 [extracellular] + pmet_HMR_4766 [endoplasmic reticulum] -> bilirubin-bisglucuronoside [endoplasmic reticulum] + 2 UDP [endoplasmic reticulum] | several | - | - | -
(No13) | 3.03334e-07 prot_P35504 [extracellular] + pmet_HMR_4766 [endoplasmic reticulum] -> bilirubin-bisglucuronoside [endoplasmic reticulum] + 2 UDP [endoplasmic reticulum] | several | - | - | -
(No14) | 3.03334e-07 prot_O60656 [extracellular] + pmet_HMR_4766 [endoplasmic reticulum] -> bilirubin-bisglucuronoside [endoplasmic reticulum] + 2 UDP [endoplasmic reticulum] | several | - | - | -
(No15) | 3.03334e-07 prot_P22309 [extracellular] + pmet_HMR_4766 [endoplasmic reticulum] -> bilirubin-bisglucuronoside [endoplasmic reticulum] + 2 UDP [endoplasmic reticulum] | several | - | - | -
(No16) | 3.03334e-07 prot_Q9HAW9 [extracellular] + pmet_HMR_4766 [endoplasmic reticulum] -> bilirubin-bisglucuronoside [endoplasmic reticulum] + 2 UDP [endoplasmic reticulum] | several | - | - | -
(No17) | 3.03334e-07 prot_Q9HAW8 [extracellular] + pmet_HMR_4766 [endoplasmic reticulum] -> bilirubin-bisglucuronoside [endoplasmic reticulum] + 2 UDP [endoplasmic reticulum] | several | - | - | -
(No18) | 3.03334e-07 prot_P35503 [extracellular] + pmet_HMR_4766 [endoplasmic reticulum] -> bilirubin-bisglucuronoside [endoplasmic reticulum] + 2 UDP [endoplasmic reticulum] | several | - | - | -
(No19) | 3.03334e-07 prot_Q9HAW7 [extracellular] + pmet_HMR_4766 [endoplasmic reticulum] -> bilirubin-bisglucuronoside [endoplasmic reticulum] + 2 UDP [endoplasmic reticulum] | several | - | - | -
(No20) | 3.03334e-07 prot_P22310 [extracellular] + pmet_HMR_4766 [endoplasmic reticulum] -> bilirubin-bisglucuronoside [endoplasmic reticulum] + 2 UDP [endoplasmic reticulum] | several | - | - | -
(No1) | 3.03334e-07 prot_P36537 [extracellular] + pmet_HMR_7648 [endoplasmic reticulum] -> estradiol-17beta 3-glucuronide [endoplasmic reticulum] + UDP [endoplasmic reticulum] | several | - | - | -
(No2) | 3.03334e-07 prot_Q6UWM9 [extracellular] + pmet_HMR_7648 [endoplasmic reticulum] -> estradiol-17beta 3-glucuronide [endoplasmic reticulum] + UDP [endoplasmic reticulum] | several | - | - | -
(No3) | 3.03334e-07 prot_Q9BY64 [extracellular] + pmet_HMR_7648 [endoplasmic reticulum] -> estradiol-17beta 3-glucuronide [endoplasmic reticulum] + UDP [endoplasmic reticulum] | several | - | - | -
(No4) | 3.03334e-07 prot_Q6NUS8 [extracellular] + pmet_HMR_7648 [endoplasmic reticulum] -> estradiol-17beta 3-glucuronide [endoplasmic reticulum] + UDP [endoplasmic reticulum] | several | - | - | -
(No5) | 3.03334e-07 prot_P06133 [extracellular] + pmet_HMR_7648 [endoplasmic reticulum] -> estradiol-17beta 3-glucuronide [endoplasmic reticulum] + UDP [endoplasmic reticulum] | several | - | - | -
(No6) | 3.03334e-07 prot_P19224 [extracellular] + pmet_HMR_7648 [endoplasmic reticulum] -> estradiol-17beta 3-glucuronide [endoplasmic reticulum] + UDP [endoplasmic reticulum] | several | - | - | -
(No7) | 3.03334e-07 prot_Q3SY77 [extracellular] + pmet_HMR_7648 [endoplasmic reticulum] -> estradiol-17beta 3-glucuronide [endoplasmic reticulum] + UDP [endoplasmic reticulum] | several | - | - | -
(No8) | 3.03334e-07 prot_P16662 [extracellular] + pmet_HMR_7648 [endoplasmic reticulum] -> estradiol-17beta 3-glucuronide [endoplasmic reticulum] + UDP [endoplasmic reticulum] | several | - | - | -
(No9) | 3.03334e-07 prot_Q9Y4X1 [extracellular] + pmet_HMR_7648 [endoplasmic reticulum] -> estradiol-17beta 3-glucuronide [endoplasmic reticulum] + UDP [endoplasmic reticulum] | several | - | - | -
(No10) | 3.03334e-07 prot_P54855 [extracellular] + pmet_HMR_7648 [endoplasmic reticulum] -> estradiol-17beta 3-glucuronide [endoplasmic reticulum] + UDP [endoplasmic reticulum] | several | - | - | -
(No11) | 3.03334e-07 prot_O75795 [extracellular] + pmet_HMR_7648 [endoplasmic reticulum] -> estradiol-17beta 3-glucuronide [endoplasmic reticulum] + UDP [endoplasmic reticulum] | several | - | - | -
(No12) | 3.03334e-07 prot_O75310 [extracellular] + pmet_HMR_7648 [endoplasmic reticulum] -> estradiol-17beta 3-glucuronide [endoplasmic reticulum] + UDP [endoplasmic reticulum] | several | - | - | -
(No13) | 3.03334e-07 prot_P35504 [extracellular] + pmet_HMR_7648 [endoplasmic reticulum] -> estradiol-17beta 3-glucuronide [endoplasmic reticulum] + UDP [endoplasmic reticulum] | several | - | - | -
(No14) | 3.03334e-07 prot_O60656 [extracellular] + pmet_HMR_7648 [endoplasmic reticulum] -> estradiol-17beta 3-glucuronide [endoplasmic reticulum] + UDP [endoplasmic reticulum] | several | - | - | -
(No15) | 3.03334e-07 prot_P22309 [extracellular] + pmet_HMR_7648 [endoplasmic reticulum] -> estradiol-17beta 3-glucuronide [endoplasmic reticulum] + UDP [endoplasmic reticulum] | several | - | - | -
(No16) | 3.03334e-07 prot_Q9HAW9 [extracellular] + pmet_HMR_7648 [endoplasmic reticulum] -> estradiol-17beta 3-glucuronide [endoplasmic reticulum] + UDP [endoplasmic reticulum] | several | - | - | -
(No17) | 3.03334e-07 prot_Q9HAW8 [extracellular] + pmet_HMR_7648 [endoplasmic reticulum] -> estradiol-17beta 3-glucuronide [endoplasmic reticulum] + UDP [endoplasmic reticulum] | several | - | - | -
(No18) | 3.03334e-07 prot_P35503 [extracellular] + pmet_HMR_7648 [endoplasmic reticulum] -> estradiol-17beta 3-glucuronide [endoplasmic reticulum] + UDP [endoplasmic reticulum] | several | - | - | -
(No19) | 3.03334e-07 prot_Q9HAW7 [extracellular] + pmet_HMR_7648 [endoplasmic reticulum] -> estradiol-17beta 3-glucuronide [endoplasmic reticulum] + UDP [endoplasmic reticulum] | several | - | - | -
(No20) | 3.03334e-07 prot_P22310 [extracellular] + pmet_HMR_7648 [endoplasmic reticulum] -> estradiol-17beta 3-glucuronide [endoplasmic reticulum] + UDP [endoplasmic reticulum] | several | - | - | -
(No1) | 0.00231481 prot_P14060 [extracellular] + pmet_HMR_7930 [cytosol] -> H+ [cytosol] + NADH [cytosol] + progesterone [cytosol] | several | - | - | -
(No1) | H+ [cytosol] + NADPH [cytosol] + O2 [cytosol] + progesterone [cytosol] + 9.92063e-05 prot_P08686 [extracellular] -> 11-deoxycorticosterone [cytosol] + H2O [cytosol] + NADP+ [cytosol] | several | - | - | -
(No1) | H+ [cytosol] + NADPH [cytosol] + progesterone [cytosol] + 0.00016835 prot_Q04828 [extracellular] -> 20alpha-hydroxy-4-pregnen-3-one [cytosol] + NADP+ [cytosol] | several | - | - | -
(No1) | H+ [cytosol] + NADPH [cytosol] + O2 [cytosol] + progesterone [cytosol] + 9.92063e-05 prot_P05093 [extracellular] -> 17alpha-hydroxyprogesterone [cytosol] + H2O [cytosol] + NADP+ [cytosol] | several | - | - | -
(No1) | 17alpha-hydroxyprogesterone [cytosol] + H+ [cytosol] + NADPH [cytosol] + O2 [cytosol] + 6.94444e-05 prot_P08686 [extracellular] -> 11-deoxycortisol [cytosol] + H2O [cytosol] + NADP+ [cytosol] | several | - | - | -
(No2) | 0.00231481 prot_P26439 [extracellular] + pmet_HMR_7930 [cytosol] -> H+ [cytosol] + NADH [cytosol] + progesterone [cytosol] | several | - | - | -
(No1) | 0.00231481 prot_P14060 [extracellular] + pmet_HMR_7931 [endoplasmic reticulum] -> H+ [endoplasmic reticulum] + NADH [endoplasmic reticulum] + progesterone [endoplasmic reticulum] | several | - | - | -

Subsystem: Transport